Mergem of iABA974 (mergem v1.1.0) (AzizBenA/iABA974_SoF1_GEM): Cysteine Metabolism
Organism: an organism or community that the file does not name
17 reactions and 30 genes.
The model file names no subsystems; reactions are grouped by the subsystem or pathway that their identifiers have in BiGG, VMH, KEGG or MetaCyc, so a group may be only a fragment of its pathway.

- 3-Sulfino-L-alanine + 2-Oxoglutarate + H+ <-> 3-Sulfinopyruvate + L-Glutamate in the cytosol. 3-sulfino-alanine transaminase (irreversible) (EC 2.6.1.1), encoded by AAFOLC_04000. MetaNetX MNXR94980, MNXR147724.
- Cys Gly + H2O -> L-Cysteine + Glycine in the cytosol. Alanyl aminopeptidase (cys-gly) (EC 3.4.11.1, 3.4.11.2, 3.4.11.23, 3.4.13.-, 3.4.13.18), encoded by AAFOLC_00045 or AAFOLC_04550 or AAFOLC_06230 or AAFOLC_18495 or AAFOLC_20325. Rhea 28783, 28784; KEGG R00899; MetaNetX MNXR95828.
- L-Cysteine + H2O -> Hydrogen sulfide + Ammonium + Pyruvate in the cytosol. Cysteine Desulfhydrase (EC 4.4.1.1, 4.4.1.28, 4.4.1.8), encoded by AAFOLC_10540 or AAFOLC_12980. Rhea 24931, 24932; KEGG R00782; MetaNetX MNXR96994, MNXR105313.
- O-Acetyl-L-serine + Hydrogen sulfide -> Acetate + L-Cysteine + H+ in the cytosol. Cysteine synthase (EC 2.5.1.47, 2.5.1.65), encoded by AAFOLC_13125 or AAFOLC_15335 or AAFOLC_19155 or AAFOLC_21315. Rhea 14829, 14830; KEGG R00897; MetaNetX MNXR97007.
- L-Cysteine <-> L-Alanine + Sulfur in the cytosol. Cysteine desulfurase, encoded by AAFOLC_04550. MetaNetX MNXR138195.
- 2-Oxoglutarate + L-Cysteine -> L-Glutamate + Mercaptopyruvate in the cytosol. Cysteine transaminase (EC 2.6.1.1, 2.6.1.3), encoded by AAFOLC_04000 or AAFOLC_05700 or AAFOLC_09940. Rhea 17441, 17442; KEGG R00895, R00896; MetaNetX MNXR96990, MNXR153293.
- Hydrogen cyanide + Mercaptopyruvate -> H+ + Pyruvate + Thiocyanate in the cytosol. 3-mercaptopyruvate sulfurtransferase (EC 2.8.1.2), encoded by AAFOLC_13120. Rhea 21740, 21741; KEGG R03106; MetaNetX MNXR138585, MNXR151714.
- 3-Sulfino-L-alanine + 2-Oxoglutarate + H+ -> 3-Sulfinopyruvate + L-Glutamate in the cytosol. ASPA2 (EC 2.6.1.1), encoded by AAFOLC_09940. MetaNetX MNXR147724, MNXR94980.
- D-Cysteine + H2O -> Hydrogen sulfide + Ammonium + Pyruvate in the cytosol. D-cysteine desulfhydrase (EC 4.4.1.15), encoded by AAFOLC_10540. Rhea 11268, 11269; KEGG R01874; MetaNetX MNXR96992.
- ATP + GTP + H2O + Sulfate -> Adenosine 5'-phosphosulfate + GDP + Phosphate + Diphosphate in the cytosol. Sulfate adenyltransferase (EC 2.7.7.4), encoded by AAFOLC_15410. MetaNetX MNXR104241, MNXR189852.
- Adenosine 5'-phosphosulfate + ATP -> ADP + H+ + 3'-Phosphoadenylyl sulfate in the cytosol. Adenylyl-sulfate kinase (EC 2.7.1.25), encoded by AAFOLC_15410 and AAFOLC_15415. Rhea 24152, 24153; KEGG R00509; MetaNetX MNXR95159, MNXR190488.
- 3'-Phosphoadenylyl sulfate + Reduced thioredoxin -> 2 H+ + Adenosine 3',5'-bisphosphate + Sulfite + Oxidized thioredoxin in the cytosol. Phosphoadenylyl-sulfate reductase (thioredoxin) (EC 1.8.4.8), encoded by AAFOLC_06860 or AAFOLC_11570 or AAFOLC_18240 or (AAFOLC_05110 and AAFOLC_11570) or (AAFOLC_06860 and AAFOLC_11570) or (AAFOLC_11570 and AAFOLC_18240). KEGG R02021; MetaNetX MNXR102376, MNXR145906.
- H2O + Adenosine 3',5'-bisphosphate -> AMP + Phosphate in the cytosol. 3',5'-bisphosphate nucleotidase (EC 3.1.3.7, 3.1.3.97), encoded by AAFOLC_10915 or AAFOLC_15300. Rhea 10040, 10041; KEGG R00188; MetaNetX MNXR96321, MNXR190736.
- 5 H+ + 3 Nicotinamide adenine dinucleotide phosphate - reduced + Sulfite -> 3 H2O + Hydrogen sulfide + 3 Nicotinamide adenine dinucleotide phosphate in the cytosol. Sulfite reductase (NADPH2) (EC 1.8.1.2), encoded by AAFOLC_11580 or AAFOLC_19580 or (AAFOLC_01960 and AAFOLC_11580). Rhea 13801, 13802; KEGG R00858; MetaNetX MNXR104650.
- Glutaredoxin (reduced) + 3'-Phosphoadenylyl sulfate -> Glutaredoxin (oxidized) + 2 H+ + Adenosine 3',5'-bisphosphate + Sulfite in the cytosol. Phosphoadenylyl-sulfate reductase (glutaredoxin) (EC 1.8.4.8), encoded by AAFOLC_11570 or AAFOLC_14475 or (AAFOLC_06580 and AAFOLC_11570). MetaNetX MNXR102377, MNXR145908.
- Acetyl-CoA + L-Serine <-> O-Acetyl-L-serine + Coenzyme A in the cytosol. Serine O-acetyltransferase (EC 2.3.1.30), encoded by AAFOLC_06690 or AAFOLC_10840. Rhea 24560, 24561; KEGG R00586; MetaNetX MNXR104275, MNXR188826.
- O-Acetyl-L-serine + Reduced thioredoxin + Thiosulfate -> Acetate + L-Cysteine + H+ + Sulfite + Oxidized thioredoxin in the cytosol. Cysteine synthase  Thiosulfate (EC 2.5.1.47, 2.5.1.49, 4.2.99.8), no gene assigned. KEGG R04859; MetaNetX MNXR95636, MNXR152929.

Genes: AAFOLC_04000, AAFOLC_15410, AAFOLC_15415, AAFOLC_00045, AAFOLC_04550, AAFOLC_06230, AAFOLC_18495, AAFOLC_20325, AAFOLC_09940, AAFOLC_10915, AAFOLC_15300, AAFOLC_10540, AAFOLC_12980, AAFOLC_13125, AAFOLC_15335, AAFOLC_19155, AAFOLC_21315, AAFOLC_05700, AAFOLC_13120, AAFOLC_06860, AAFOLC_11570, AAFOLC_18240, AAFOLC_05110, AAFOLC_14475, AAFOLC_06580, AAFOLC_06690, AAFOLC_10840, AAFOLC_11580, AAFOLC_19580, AAFOLC_01960